Pathway: Nicotinate and nicotinamide metabolism - Lysobacter sp. CW239
KEGG pathway lyw00760
Organism: Lysobacter sp. CW239 (Prokaryotes > Bacteria > other Gammaproteobacteria > Lysobacter)
Projected from a reference pathway through KEGG orthologs, so not all of it need apply to this organism.
Only part of this genome's gene assignments is listed here.
Class: Metabolism > Metabolism of cofactors and vitamins

[NAD biosynthesis, aspartate => quinolinate => NAD (module M00115, partly present)]
(1) L-Aspartate => Iminoaspartate. Reaction R00481 or R07410 or R07407.
(2) Iminoaspartate => Quinolinate. Quinolinate + 2 H2O + Orthophosphate <=> Iminoaspartate + Glycerone phosphate (R04292, EC 2.5.1.72). Catalysed by quinolinate synthase: nadA (H2514_11560).
(3) Quinolinate => Nicotinate D-ribonucleotide. Nicotinate D-ribonucleotide + Diphosphate + CO2 <=> Quinolinate + 5-Phospho-alpha-D-ribose 1-diphosphate (R03348, EC 2.4.2.19). Catalysed by nicotinate-nucleotide pyrophosphorylase (carboxylating): nadC (H2514_09390).
(4) Nicotinate D-ribonucleotide <=> Deamino-NAD+. ATP + Nicotinate D-ribonucleotide <=> Diphosphate + Deamino-NAD+ (R03005, EC 2.7.7.18). Catalysed by nicotinate-nucleotide adenylyltransferase: nadD (H2514_04315).
(5) Deamino-NAD+ => NAD+. Reaction R00189 or R00257.

[Further reactions]
* Nicotinate D-ribonucleotide => Nicotinate D-ribonucleoside. Nicotinate D-ribonucleotide + H2O <=> Nicotinate D-ribonucleoside + Orthophosphate (R03346, EC 3.1.3.5). Catalysed by 5'-nucleotidase: H2514_07535; 5'/3'-nucleotidase: surE (H2514_03450).
* Deamino-NAD+ => Nicotinate D-ribonucleotide. Deamino-NAD+ + H2O <=> AMP + Nicotinate D-ribonucleotide (R03004, EC 3.6.1.22, 3.6.1.9). Catalysed by NAD+ diphosphatase: nudC (H2514_11285); nucleoside triphosphate diphosphatase: mazG (H2514_02380).
* NAD+ => Nicotinamide D-ribonucleotide. NAD+ + H2O <=> AMP + Nicotinamide D-ribonucleotide (R00103, EC 3.6.1.22, 3.6.1.9). Catalysed by NAD+ diphosphatase: nudC; nucleoside triphosphate diphosphatase: mazG.
* Nicotinamide D-ribonucleotide <=> NAD+. ATP + Nicotinamide D-ribonucleotide <=> Diphosphate + NAD+ (R00137, EC 2.7.7.18). Catalysed by nicotinate-nucleotide adenylyltransferase: nadD.
* Nicotinamide D-ribonucleotide => Nicotinamide-beta-riboside. Nicotinamide D-ribonucleotide + H2O <=> Nicotinamide-beta-riboside + Orthophosphate (R02323, EC 3.1.3.5). Catalysed by 5'-nucleotidase: H2514_07535; 5'/3'-nucleotidase: surE.
